Carbon fixation pathways in prokaryotes - Salmonella enterica subsp. enterica serovar Enteritidis EC20090135
KEGG pathway sena00720
Organism: Salmonella enterica subsp. enterica serovar Enteritidis EC20090135 (Prokaryotes > Bacteria > Enterobacteria > Salmonella)
Genes are placed on KEGG's reference pathway by orthology. The organism may not use every step.
Class: Metabolism > Energy metabolism

Carbon fixation is an important pathway for autotrophs living in various environments. Plants and cyanobacteria fix CO2 as organic compounds using solar energy mainly by the reductive pentose phosphate cycle (also called Calvin cycle, Calvin-Benson cycle, or Calvin-Benson-Bassham cycle). There are, at least, five additional carbon fixation pathways known to exist in autotrophic bacteria and archaea, which differ in reducing compounds, energy source, and oxygen sensitivity of enzymes. (i) The reductive citric acid cycle (Arnon-Buchanan cycle) is found in microaerophiles and anaerobes, such as green sulfur bacteria. In one complete turn of this cycle, four molecules of CO2 are fixed by the enzymes that are sensitive to oxygen, resulting in the production of one molecule of oxaloacetate, which is itself an intermediate of the cycle. (ii) The reductive acetyl-CoA pathway (Wood-Ljungdahl pathway) is found in strictly anaerobic bacteria and archaea (Proteobacteria, Planctomycetes, Spirochaetes, and Euryarchaeota), some of which are methane-forming. A bifunctional enzyme, carbon monoxide dehydrogenase/acetyl-CoA synthase, catalyzes the reactions from CO2 to CO and from CO2 to a methyl group, and then to generate acetyl-CoA. (iii) The 3-hydroxypropionate bicycle is found in some green non-sulphur bacteria of the family Chloroflexaceae. In one complete turn of this bicycle, three molecules of bicarbonate are converted into one molecule of pyruvate. In addition, this bicycle provides the secondary benefit of useful intermediates for biosynthesis: acetyl-CoA, glyoxylate, and succinyl-CoA. (iv) The hydroxypropionate-hydroxybutyrate cycle is found in aerobic Crenarchaeota, Acidianus, Metallosphaera, and Sulfolobales. Some of the intermediates and the carboxylation reactions are the same as in the 3-hydroxypropionate bicycle. One complete turn of this cycle generates two molecules of acetyl-CoA, one of which is reutilized in the the cycle and the other is removed for cell material biosynthesis. (v) The dicarboxylate-hydroxybutyrate cycle was named after its intermediates: succinate (a kind of dicarboxylate) and hydroxybutyrate. This cycle has been found only in Ignicoccus hospitals, a strictly anaerobic hyperthermophilic archaea. Recent genome study suggests that this cycle may exist in Desulfurococcales (to which Ignicoccus belongs) and Thermoproteales (a taxon close to the origin of archaea). The first half of the cycle, from acetyl-CoA to succinate-CoA, corresponds to the reductive citric acid cycle and the latter half of the cycle, from succinate-CoA to two molecules of acetyl-CoA, corresponds to the hydroxypropionate-hydroxybutyrate cycle.

Phosphate acetyltransferase-acetate kinase pathway, acetyl-CoA => acetate (module M00579, complete in this genome)
1) Acetyl-CoA <=> Acetyl phosphate. Acetyl-CoA + Orthophosphate <=> CoA + Acetyl phosphate (R00230, EC 2.3.1.8). Catalysed by phosphate acetyltransferase: AU38_11730.
2) Acetyl phosphate <=> Acetate. ATP + Acetate <=> ADP + Acetyl phosphate (R00315, EC 2.7.2.1). Catalysed by acetate kinase: AU38_11725.

Reductive citrate cycle (Arnon-Buchanan cycle) (module M00173, partly present)
1) Acetyl-CoA => Pyruvate. 2 Reduced ferredoxin + Acetyl-CoA + CO2 + 2 H+ <=> 2 Oxidized ferredoxin + Pyruvate + CoA (R01196, EC 1.2.7.1). Catalysed by pyruvate-ferredoxin/flavodoxin oxidoreductase: AU38_07235. Alternatively: Pyruvate + CoA + Oxidized flavodoxin <=> Acetyl-CoA + CO2 + Reduced flavodoxin (R10866, EC 1.2.8.1). Catalysed by pyruvate-ferredoxin/flavodoxin oxidoreductase: AU38_07235.
2) Pyruvate => Phosphoenolpyruvate. ATP + Pyruvate + H2O <=> AMP + Phosphoenolpyruvate + Orthophosphate (R00199, EC 2.7.9.2). Catalysed by pyruvate, water dikinase: AU38_08775.
3) Phosphoenolpyruvate => Oxaloacetate. Orthophosphate + Oxaloacetate <=> H2O + Phosphoenolpyruvate + CO2 (R00345, EC 4.1.1.31). Catalysed by phosphoenolpyruvate carboxylase: AU38_20230.
4) Oxaloacetate => (S)-Malate. (S)-Malate + NAD+ <=> Oxaloacetate + NADH + H+ (R00342, EC 1.1.1.37). Catalysed by malate dehydrogenase: AU38_16265.
5) (S)-Malate <=> Fumarate. (S)-Malate <=> Fumarate + H2O (R01082, EC 4.2.1.2). Catalysed by fumarate hydratase D: AU38_08585; fumarate hydratase, class I: AU38_08180, AU38_21040; fumarate hydratase subunit alpha: AU38_03685; fumarate hydratase subunit beta: AU38_03680; fumarate hydratase, class II: fumC (AU38_08175).
6) Fumarate <=> Succinate. Quinone + Succinate <=> Hydroquinone + Fumarate (R02164, EC 1.3.5.1). Catalysed by succinate dehydrogenase flavoprotein subunit: sdhA (AU38_03525); succinate dehydrogenase iron-sulfur subunit: sdhB (AU38_03530); succinate dehydrogenase cytochrome b subunit: sdhC (AU38_03515); succinate dehydrogenase membrane anchor subunit: sdhD (AU38_03520); succinate dehydrogenase flavoprotein subunit: AU38_21240; succinate dehydrogenase iron-sulfur subunit: AU38_21235; succinate dehydrogenase subunit C: AU38_21230; succinate dehydrogenase subunit D: AU38_21225.
7) Succinate => Succinyl-CoA. ATP + Succinate + CoA <=> ADP + Orthophosphate + Succinyl-CoA (R00405, EC 6.2.1.5). Catalysed by succinyl-CoA synthetase alpha subunit: AU38_03550; succinyl-CoA synthetase beta subunit: sucC (AU38_03545).
8) Succinyl-CoA => 2-Oxoglutarate. Reaction R01197. No gene is listed for this step.
9) 2-Oxoglutarate => Isocitrate. Isocitrate + NADP+ <=> 2-Oxoglutarate + CO2 + NADPH + H+ (R00267, EC 1.1.1.42). Catalysed by isocitrate dehydrogenase: AU38_09380.
10) Isocitrate => cis-Aconitate. Isocitrate <=> cis-Aconitate + H2O (R01900, EC 4.2.1.3). Catalysed by aconitate hydratase 2 / 2-methylisocitrate dehydratase: AU38_00805; aconitate hydratase A / 2-methylisocitrate dehydratase: AU38_06805.
11) cis-Aconitate => Citrate. Citrate <=> cis-Aconitate + H2O (R01325, EC 4.2.1.3). Catalysed by aconitate hydratase 2 / 2-methylisocitrate dehydratase: AU38_00805; aconitate hydratase A / 2-methylisocitrate dehydratase: AU38_06805.
12) Citrate => (3S)-Citryl-CoA. Reaction R01322. No gene is listed for this step.
13) (3S)-Citryl-CoA => Oxaloacetate + Acetyl-CoA. Reaction R00354. No gene is listed for this step.

Further reactions
  Acetyl-CoA => Malonyl-CoA. ATP + Acetyl-CoA + HCO3- <=> ADP + Orthophosphate + Malonyl-CoA (R00742, EC 6.4.1.2). Catalysed by acetyl-CoA carboxylase, biotin carboxylase subunit: AU38_16375; acetyl-CoA carboxylase carboxyl transferase subunit alpha: AU38_01185; acetyl-CoA carboxylase carboxyl transferase subunit beta: AU38_11880; acetyl-CoA carboxylase biotin carboxyl carrier protein: AU38_16370.
  3-Methylfumaryl-CoA => (3S)-Citramalyl-CoA. 3-Methylfumaryl-CoA + H2O <=> (3S)-Citramalyl-CoA (R09282, EC 4.2.1.153). Catalysed by 3-methylfumaryl-CoA hydratase: AU38_04165.
  Acetoacetyl-CoA => Acetyl-CoA. 2 Acetyl-CoA <=> CoA + Acetoacetyl-CoA (R00238, EC 2.3.1.9). Catalysed by acetyl-CoA C-acetyltransferase: AU38_14540.
  CO2 => Formate. CO2 + Hydrogen <=> Formate (R12754, EC 1.17.98.5). Catalysed by formate dehydrogenase (hydrogenase) / hydrogen-dependent carbon dioxide reductase: AU38_20955, AU38_20960.
  10-Formyltetrahydrofolate => 5,10-Methenyltetrahydrofolate. 5,10-Methenyltetrahydrofolate + H2O <=> 10-Formyltetrahydrofolate + H+ (R01655, EC 3.5.4.9). Catalysed by methylenetetrahydrofolate dehydrogenase (NADP+) / methenyltetrahydrofolate cyclohydrolase: AU38_02665.
  5,10-Methenyltetrahydrofolate => 5,10-Methylenetetrahydrofolate. 5,10-Methylenetetrahydrofolate + NADP+ <=> 5,10-Methenyltetrahydrofolate + NADPH (R01220, EC 1.5.1.5). Catalysed by methylenetetrahydrofolate dehydrogenase (NADP+) / methenyltetrahydrofolate cyclohydrolase: AU38_02665.
  5,10-Methylenetetrahydrofolate => 5-Methyltetrahydrofolate. 5-Methyltetrahydrofolate + NAD+ <=> 5,10-Methylenetetrahydrofolate + NADH + H+ (R07168, EC 1.5.1.54). Catalysed by methylenetetrahydrofolate reductase (NADH): metF (AU38_20165).
  Acetate => Acetyl-CoA. ATP + Acetate + CoA <=> AMP + Diphosphate + Acetyl-CoA (R00235, EC 6.2.1.1). Catalysed by acetyl-CoA synthetase: AU38_20905.

Other genes on the map
  [EC:4.2.1.2]

Modules complete in this genome
  Phosphate acetyltransferase-acetate kinase pathway, acetyl-CoA => acetate (M00579)
